Alanine and aspartate metabolism in Pseudomonas aeruginosa PA21 ST175
Subsystem of AGORA2 Pseudomonas aeruginosa PA21 ST175, a genome-scale metabolic model of Pseudomonas aeruginosa PA21 ST175, version 2.01. It holds 11 reactions and 25 genes.
Reactions are grouped by the subsystem they have in other AGORA2 strains.

1. Alanine Racemase, EC 5.1.1.1
   L-alanine <=> D-alanine  (cytoplasm)
   Genes: 1285581.3.1849.peg or 1285581.3.5460.peg

2. D-alanine--D-alanine ligase (EC 6.3.2.4)
   2 D-alanine + ATP => ADP + D-Alanyl-D-alanine + H+ + phosphate  (cytoplasm)

3. D-Amino acid dehydrogenase, EC 1.4.99.1
   D-alanine + FAD + H2O => FADH2 + Ammonium + Pyruvate  (cytoplasm)
   Genes: H123_RS26835 or WP_003098274.1

4. ala-L[c]:3-oxopropanoate aminotransferase, EC 2.6.1.18
   2-methyl-3-oxopropanoate + L-alanine <=> (S)-3-aminoisobutyric acid + Pyruvate  (cytoplasm)
   Genes: H123_RS23215 or H123_RS16550 or H123_RS12705 or H123_RS26790 or H123_RS17005

5. N-Acetyl-L-Aspartate Amidohydrolase, EC 3.5.1.15
   N-acetyl-L-aspartate(2-) + H2O => Acetate + L-aspartate  (cytoplasm)
   Genes: H123_RS09120

6. Argininosuccinate Synthase, EC 6.3.4.5
   L-aspartate + ATP + L-citrulline => AMP + N(omega)-(L-Arginino)succinate + H+ + Diphosphate  (cytoplasm)
   Genes: 1285581.3.994_23.peg

7. Argininosuccinate Lyase, EC 4.3.2.1
   N(omega)-(L-Arginino)succinate <=> L-arginine + Fumarate  (cytoplasm)
   Genes: 1285581.3.1002_25.peg or 1285581.3.2201_26.peg or 1285581.3.3221_25.peg

8. Asparagine Synthase (Glutamine-Hydrolysing), EC 6.3.5.4
   L-aspartate + ATP + L-glutamine + H2O => AMP + L-asparagine + L-glutamate + H+ + Diphosphate  (cytoplasm)
   Genes: 1285581.3.1035_11.peg or 1285581.3.3275_11.peg or 1285581.3.4371_11.peg

9. L-Asparagine Amidohydrolase / Cyanoamino Acid Metabolism / Nitrogen Metabolism Ec:3.5.1.1 Ec:3.5.1.38
   L-asparagine + H2O => L-aspartate + Ammonium  (cytoplasm)
   Genes: 1285581.3.5861_16.peg

10. L-aspartase, EC 4.3.1.1
   L-aspartate => Fumarate + Ammonium  (cytoplasm)
   Genes: H123_RS03710 or H123_RS19380 or WP_003096822.1

11. Aspartate Transaminase, EC 2.6.1.1
   2-Oxoglutarate + L-aspartate <=> L-glutamate + Oxaloacetate  (cytoplasm)
   Genes: 1285581.3.1556.peg or 1285581.3.3928.peg or 1285581.3.5386.peg or 1285581.3.6113.peg

Genes: 1285581.3.1849.peg, 1285581.3.5460.peg, 1285581.3.1002_25.peg, 1285581.3.2201_26.peg, 1285581.3.3221_25.peg, 1285581.3.994_23.peg, 1285581.3.1035_11.peg, 1285581.3.3275_11.peg, 1285581.3.4371_11.peg, H123_RS03710, H123_RS19380, WP_003096822.1, 1285581.3.1556.peg, 1285581.3.3928.peg, 1285581.3.5386.peg, 1285581.3.6113.peg, H123_RS26835, WP_003098274.1, H123_RS23215, H123_RS16550, H123_RS12705, H123_RS26790, H123_RS17005, H123_RS09120, 1285581.3.5861_16.peg